Cardiolipin Biosynthesis CL(i-14:0/a-13:0/a-15:0/a-21:0)[rac] (PW573440)

Organism: Bos taurus
Category: Metabolic
Propagated by homology from PW364185

Summary
Cardiolipin (CL) is an important component of the inner mitochondrial membrane where it constitutes about 20% of the total lipid composition. It is essential for the optimal function of numerous enzymes that are involved in mitochondrial energy metabolism (Wikipedia). Cardiolipin biosynthesis occurs mainly in the mitochondria, but there also exists an alternative synthesis route for CDP-diacylglycerol that takes place in the endoplasmic reticulum. This second route may supplement this pathway. All membrane-localized enzymes are coloured dark green in the image. First, dihydroxyacetone phosphate (or glycerone phosphate) from glycolysis is used by the cytosolic enzyme glycerol-3-phosphate dehydrogenase [NAD(+)] to synthesize sn-glycerol 3-phosphate. Second, the mitochondrial outer membrane enzyme glycerol-3-phosphate acyltransferase esterifies an acyl-group to the sn-1 position of sn-glycerol 3-phosphate to form 1-acyl-sn-glycerol 3-phosphate (lysophosphatidic acid or LPA). Third, the enzyme 1-acyl-sn-glycerol-3-phosphate acyltransferase converts LPA into phosphatidic acid (PA or 1,2-diacyl-sn-glycerol 3-phosphate) by esterifying an acyl-group to the sn-2 position of the glycerol backbone. PA is then transferred to the inner mitochondrial membrane to continue cardiolipin synthesis. Fourth, magnesium-dependent phosphatidate cytidylyltransferase catalyzes the conversion of PA into CDP-diacylglycerol. Fifth, CDP-diacylglycerol--glycerol-3-phosphate 3-phosphatidyltransferase synthesizes phosphatidylglycerophosphate (PGP). Sixth, phosphatidylglycerophosphatase and protein-tyrosine phosphatase dephosphorylates PGP to form phosphatidylglycerol (PG). Last, cardiolipin synthase catalyzes the synthesis of cardiolipin by transferring a phosphatidyl group from a second CDP-diacylglycerol to PG. It requires a divalent metal cation cofactor.

Reactions among these elements
1. Dihydroxyacetone phosphate + NADH => Glycerol 3-phosphate + NAD; catalysed by Glycerol-3-phosphate dehydrogenase [NAD(+)], cytoplasmic (GPD1)
2. Isotetradecanoyl-CoA + Glycerol 3-phosphate => Coenzyme A + LysoPA(i-14:0/0:0); catalysed by Glycerol-3-phosphate acyltransferase
3. LysoPA(i-14:0/0:0) + Anteisotridecanoyl-CoA => PA(i-14:0/a-13:0) + Coenzyme A; catalysed by 1-Acyl-sn-glycerol-3-phosphate acyltransferase epsilon
4. Cytidine triphosphate + PA(i-14:0/a-13:0) => Pyrophosphate + CDP-DG(i-14:0/a-13:0); catalysed by Phosphatidate cytidylyltransferase 2
5. CDP-DG(i-14:0/a-13:0) + Glycerol 3-phosphate => PGP(i-14:0/a-13:0) + Cytidine monophosphate; catalysed by CDP-diacylglycerol--glycerol-3-phosphate 3-phosphatidyltransferase, mitochondrial

Proteins
Glycerol-3-phosphate dehydrogenase [NAD(+)], cytoplasmic (GPD1, Q5EA88); Glycerol-3-phosphate dehydrogenase [NAD(+)], cytoplasmic (GPD1, Q2HJE6); Phosphatidate cytidylyltransferase 2 (CDS2, A0JNC1); CDP-diacylglycerol--glycerol-3-phosphate 3-phosphatidyltransferase, mitochondrial (PGS1, Q2KJ28); Glycerol-3-phosphate acyltransferase; 1-Acyl-sn-glycerol-3-phosphate acyltransferase epsilon; Phosphatidylglycerophosphatase and protein-tyrosine phosphatase 1; Cardiolipin synthase

Genes in the diagram
GPAM, AGPAT4, PTPMT1, CRLS1

Metabolites
Anteisotridecanoyl-CoA; CDP-DG(a-15:0/a-21:0); CDP-DG(i-14:0/a-13:0); Coenzyme A; Cytidine monophosphate; Cytidine triphosphate; Dihydroxyacetone phosphate; Glycerol 3-phosphate; Hydrogen Ion; Isotetradecanoyl-CoA; LysoPA(i-14:0/0:0); NAD; NADH; PA(i-14:0/a-13:0); PG(16:0/16:0); PGP(i-14:0/a-13:0); Phosphate; Pyrophosphate; Water